Metabolic pathways - Sphingopyxis sp. PAMC25046 (part 6 of 8)
KEGG pathway sphx01100
Organism: Sphingopyxis sp. PAMC25046 (Prokaryotes > Bacteria > Alphaproteobacteria > Sphingopyxis)
The steps and any description are KEGG's general ones. This genome's genes are matched to them by orthology.
Only part of this genome's gene assignments is listed here.

[Further reactions]
- 3-Aminopropanal <=> beta-Alanine. 3-Aminopropanal + NAD+ + H2O <=> beta-Alanine + NADH + H+ (R00904, EC 1.2.1.3). Catalysed by aldehyde dehydrogenase (NAD+): E5675_02940.
- 8-Amino-7-(carboxyamino)nonanoate <=> Dethiobiotin. 8-Amino-7-(carboxyamino)nonanoate + ATP <=> Dethiobiotin + ADP + Orthophosphate (R12934, EC 6.3.3.3). Catalysed by dethiobiotin synthetase: bioD.
- L-Histidine <=> Hercynine. L-Histidine + 3 S-Adenosyl-L-methionine + H+ <=> Hercynine + 3 S-Adenosyl-L-homocysteine (R01169, EC 2.1.1.44). Catalysed by L-histidine Nalpha-methyltransferase: egtD (E5675_00900).
- 1D-myo-Inositol 3-phosphate <=> myo-Inositol. 1D-myo-Inositol 3-phosphate + H2O <=> myo-Inositol + Orthophosphate (R01187, EC 3.1.3.25). Catalysed by myo-inositol-1(or 4)-monophosphatase: E5675_03420, E5675_12005.
- N4-Acetylaminobutanal <=> 4-Acetamidobutanoate. N4-Acetylaminobutanal + NAD+ + H2O <=> 4-Acetamidobutanoate + NADH + H+ (R05050, EC 1.2.1.3). Catalysed by aldehyde dehydrogenase (NAD+): E5675_02940.
- gamma-L-Glutamylputrescine <=> gamma-Glutamyl-gamma-aminobutyraldehyde. gamma-L-Glutamylputrescine + H2O + Oxygen <=> gamma-Glutamyl-gamma-aminobutyraldehyde + Ammonia + Hydrogen peroxide (R07415, EC 1.4.3.-). Catalysed by gamma-glutamylputrescine oxidase: E5675_11560.
- 6-Phospho-D-gluconate <=> 2-Dehydro-3-deoxy-6-phospho-D-gluconate. 6-Phospho-D-gluconate <=> 2-Dehydro-3-deoxy-6-phospho-D-gluconate + H2O (R02036, EC 4.2.1.12). Catalysed by phosphogluconate dehydratase: E5675_03725.
- sn-Glycerol 3-phosphate <=> 1-Acyl-sn-glycerol 3-phosphate. sn-Glycerol 3-phosphate + Acyl-CoA <=> 1-Acyl-sn-glycerol 3-phosphate + CoA (R00851, EC 2.3.1.15). Catalysed by glycerol-3-phosphate O-acyltransferase: E5675_03740.
- 1-Acyl-sn-glycerol 3-phosphate <=> Phosphatidate. Phosphatidate + CoA <=> 1-Acyl-sn-glycerol 3-phosphate + Acyl-CoA (R02241, EC 2.3.1.51). Catalysed by 1-acyl-sn-glycerol-3-phosphate acyltransferase: E5675_21220; TAG lipase / steryl ester hydrolase / phospholipase A2 / LPA acyltransferase: E5675_03750.
- 1,2-Diacyl-sn-glycerol <=> Triacylglycerol. Triacylglycerol + CoA <=> 1,2-Diacyl-sn-glycerol + Acyl-CoA (R02251, EC 2.3.1.20). Catalysed by wax synthase / diacylglycerol O-acyltransferase: E5675_03265, E5675_03745.
- 2,5-Dioxopentanoate <=> 2-Oxoglutarate. 2,5-Dioxopentanoate + NADP+ + H2O <=> 2-Oxoglutarate + NADPH + H+ (R00264, EC 1.2.1.3). Catalysed by aldehyde dehydrogenase (NAD+): E5675_02940.
- (S)-1-Pyrroline-5-carboxylate <=> L-Proline. L-Proline + NAD+ <=> (S)-1-Pyrroline-5-carboxylate + NADH + H+ (R01248, EC 1.5.1.2). Catalysed by pyrroline-5-carboxylate reductase: proC.
- Canthaxanthin <=> Phoenicoxanthin. Canthaxanthin + 2 Reduced ferredoxin + H+ + Oxygen <=> Phoenicoxanthin + 2 Oxidized ferredoxin + H2O (R07568, EC 1.14.15.24). Catalysed by beta-carotene 3-hydroxylase: E5675_02490.
- Phoenicoxanthin <=> Astaxanthin. Phoenicoxanthin + 2 Reduced ferredoxin + H+ + Oxygen <=> Astaxanthin + 2 Oxidized ferredoxin + H2O (R07572, EC 1.14.15.24). Catalysed by beta-carotene 3-hydroxylase: E5675_02490.
- Prephenate <=> 3-(4-Hydroxyphenyl)pyruvate. Prephenate + NAD+ <=> 3-(4-Hydroxyphenyl)pyruvate + CO2 + NADH + H+ (R01728, EC 1.3.1.12). Catalysed by cyclohexadieny/prephenate dehydrogenase: E5675_21215.
- Succinate semialdehyde <=> Succinate. Succinate semialdehyde + NAD+ + H2O <=> Succinate + NADH + H+ (R00713, EC 1.2.1.16). Catalysed by succinate-semialdehyde dehydrogenase / glutarate-semialdehyde dehydrogenase: E5675_02570.
- Succinate semialdehyde <=> Succinate. Succinate semialdehyde + NADP+ + H2O <=> Succinate + NADPH + H+ (R00714, EC 1.2.1.16, 1.2.1.79). Catalysed by succinate-semialdehyde dehydrogenase / glutarate-semialdehyde dehydrogenase: E5675_02570.
- L-Arogenate <=> L-Tyrosine. L-Arogenate + NAD+ <=> L-Tyrosine + CO2 + NADH + H+ (R00732, EC 1.3.1.43). Catalysed by cyclohexadieny/prephenate dehydrogenase: E5675_21215.
- L-Arogenate <=> L-Phenylalanine. L-Arogenate <=> L-Phenylalanine + H2O + CO2 (R00691, EC 4.2.1.51). Catalysed by prephenate dehydratase: E5675_14435.
- 6-Dehydro-D-glucose <=> D-Glucose. D-Glucose + NADP+ <=> 6-Dehydro-D-glucose + NADPH + H+ (R12997, EC 1.1.1.432). Catalysed by 6-dehydroglucose reductase: E5675_14200.
- D-Arginine <=> 5-Guanidino-2-oxopentanoate. D-Arginine + Acceptor + H2O <=> 5-Guanidino-2-oxopentanoate + Ammonia + Reduced acceptor (R11018, EC 1.4.99.6). Catalysed by D-arginine dehydrogenase: E5675_11495.
- Hexadecanoic acid <=> Palmitoyl-CoA. ATP + Hexadecanoic acid + CoA <=> AMP + Palmitoyl-CoA + Diphosphate (R01280, EC 6.2.1.3). Catalysed by long-chain-fatty-acid---CoA ligase: E5675_03105, E5675_13895, E5675_17840.
- Ubiquinone + NADH + H+ => Ubiquinol + NAD+. Ubiquinone + NADH + H+ + 4 H+ <=> Ubiquinol + NAD+ + 4 H+ (R11945, EC 7.1.1.2). Catalysed by NADH-quinone oxidoreductase subunit A: E5675_11995; NADH-quinone oxidoreductase subunit B: E5675_11990; NADH-quinone oxidoreductase subunit C: E5675_11985; NADH-quinone oxidoreductase subunit D: E5675_11980; NADH-quinone oxidoreductase subunit E: E5675_11975; NADH-quinone oxidoreductase subunit F: nuoF (E5675_11970); NADH-quinone oxidoreductase subunit G: E5675_11965; NADH-quinone oxidoreductase subunit H: nuoH (E5675_11960); NADH-quinone oxidoreductase subunit I: nuoI (E5675_11955); NADH-quinone oxidoreductase subunit J: E5675_11950; NADH-quinone oxidoreductase subunit K: nuoK (E5675_11945); NADH-quinone oxidoreductase subunit L: nuoL (E5675_11940); NADH-quinone oxidoreductase subunit M: E5675_11935; NADH-quinone oxidoreductase subunit N: nuoN (E5675_11930).
- D-Ribose 5-phosphate <=> 5-Phospho-alpha-D-ribose 1-diphosphate. ATP + D-Ribose 5-phosphate <=> AMP + 5-Phospho-alpha-D-ribose 1-diphosphate (R01049, EC 2.7.6.1). Catalysed by ribose-phosphate pyrophosphokinase: E5675_19695.
- 2-Oxoadipate <=> Glutaryl-CoA. 2-Oxoadipate + CoA + NAD+ <=> Glutaryl-CoA + CO2 + NADH + H+ (R01933, EC 1.2.1.-). Catalysed by dihydrolipoyl dehydrogenase: lpdA; 2-oxoglutarate dehydrogenase E2 component (dihydrolipoamide succinyltransferase): odhB.
- Malonyl-[acyl-carrier protein] + Hexadecanoyl-[acp] <=> 3-Oxostearoyl-[acp]. Hexadecanoyl-[acp] + Malonyl-[acyl-carrier protein] <=> 3-Oxostearoyl-[acp] + Acyl-carrier protein + CO2 (R07762, EC 2.3.1.179). Catalysed by 3-oxoacyl-[acyl-carrier-protein] synthase II: fabF.
- 3-Oxostearoyl-[acp] <=> (3R)-3-Hydroxyoctadecanoyl-[acyl-carrier protein]. 3-Oxostearoyl-[acp] + NADPH + H+ <=> (3R)-3-Hydroxyoctadecanoyl-[acyl-carrier protein] + NADP+ (R07763, EC 1.1.1.100). Catalysed by 3-oxoacyl-[acyl-carrier protein] reductase: E5675_02825, E5675_03985, fabG, E5675_06725, E5675_15750, E5675_18475.
- (3R)-3-Hydroxyoctadecanoyl-[acyl-carrier protein] <=> (2E)-Octadecenoyl-[acp]. (3R)-3-Hydroxyoctadecanoyl-[acyl-carrier protein] <=> (2E)-Octadecenoyl-[acp] + H2O (R07764, EC 2.3.1.-, 4.2.1.-). Catalysed by 3-hydroxyacyl-[acyl-carrier-protein] dehydratase: fabZ.
- (2E)-Octadecenoyl-[acp] <=> Octadecanoyl-[acyl-carrier protein]. (2E)-Octadecenoyl-[acp] + NADH + H+ <=> Octadecanoyl-[acyl-carrier protein] + NAD+ (R07765, EC 1.3.1.9). Catalysed by enoyl-[acyl-carrier protein] reductase I: E5675_14010; enoyl-[acyl-carrier protein] reductase II: E5675_05270.
- Retinol <=> Retinal. Retinol + NAD+ <=> Retinal + NADH + H+ (R02124, EC 1.1.1.1). Catalysed by S-(hydroxymethyl)glutathione dehydrogenase / alcohol dehydrogenase: E5675_00825, E5675_04185.
- Links beta-Carotene and Zeaxanthin. beta-Carotene + 4 Reduced ferredoxin + 2 H+ + 2 Oxygen <=> Zeaxanthin + 4 Oxidized ferredoxin + 2 H2O (R09747, EC 1.14.15.24). Catalysed by beta-carotene 3-hydroxylase: E5675_02490.
- CoA <=> Acyl-carrier protein. CoA + Apo-[acyl-carrier protein] <=> Adenosine 3',5'-bisphosphate + Acyl-carrier protein (R01625, EC 2.7.8.7). Catalysed by holo-[acyl-carrier protein] synthase: E5675_08015.
- Pantetheine 4'-phosphate <=> Dephospho-CoA. Dephospho-CoA + H2O <=> Pantetheine 4'-phosphate + AMP (R03036, EC 3.6.1.9). Catalysed by nucleoside triphosphate diphosphatase: mazG (E5675_10650).
- Acetoacetyl-CoA <=> Acetoacetate. Succinyl-CoA + Acetoacetate <=> Succinate + Acetoacetyl-CoA (R00410, EC 2.8.3.5). Catalysed by 3-oxoacid CoA-transferase subunit A: E5675_02525; 3-oxoacid CoA-transferase subunit B: E5675_02515.
- Acetoacetyl-CoA <=> (S)-3-Hydroxybutanoyl-CoA. (S)-3-Hydroxybutanoyl-CoA + NADP+ <=> Acetoacetyl-CoA + NADPH + H+ (R01976, EC 1.1.1.157). Catalysed by 3-hydroxybutyryl-CoA dehydrogenase: E5675_00905.
- (R)-3-Hydroxybutanoyl-CoA <=> Poly-beta-hydroxybutyrate. n (R)-3-Hydroxybutanoyl-CoA <=> Poly-beta-hydroxybutyrate + n CoA (R04254, EC 2.3.1.304). Catalysed by poly[(R)-3-hydroxyalkanoate] polymerase subunit PhaC: phaC (E5675_14515).
- Poly-beta-hydroxybutyrate <=> (R)-3-((R)-3-Hydroxybutanoyloxy)butanoate. Poly-beta-hydroxybutyrate + H2O <=> Poly[(R)-3-hydroxybutanoate]x + (R)-3-((R)-3-Hydroxybutanoyloxy)butanoate (R05118, EC 3.1.1.75). Catalysed by poly(3-hydroxybutyrate) depolymerase: phaZ (E5675_17600).
- Episterol <=> 5,7,24(28)-Ergostatrienol. Episterol + 2 Ferrocytochrome b5 + Oxygen + 2 H+ <=> 5,7,24(28)-Ergostatrienol + 2 Ferricytochrome b5 + 2 H2O (R07505). Catalysed by Delta7-sterol 5-desaturase: E5675_18390.
- 3-Oxopropanoate <=> beta-Alanine. L-Alanine + 3-Oxopropanoate <=> Pyruvate + beta-Alanine (R00907, EC 2.6.1.18). Catalysed by beta-alanine--pyruvate transaminase: E5675_11550.
- Propanoyl-CoA <=> 2-Methylacetoacetyl-CoA. Propanoyl-CoA + Acetyl-CoA <=> CoA + 2-Methylacetoacetyl-CoA (R00927, EC 2.3.1.16). Catalysed by acetyl-CoA acyltransferase: E5675_17555, E5675_18655.
- Propanoyl-CoA <=> Enzyme N6-(S-propyldihydrolipoyl)lysine. Propanoyl-CoA + Enzyme N6-(dihydrolipoyl)lysine <=> CoA + Enzyme N6-(S-propyldihydrolipoyl)lysine (R10998, EC 2.3.1.168). Catalysed by 2-oxoisovalerate dehydrogenase E2 component (dihydrolipoyl transacylase): E5675_12105.
- 2,5-Dichloro-4-oxohex-2-enedioate <=> 2,5-Dichloro-carboxymethylenebut-2-en-4-olide. 2,5-Dichloro-carboxymethylenebut-2-en-4-olide + H2O <=> 2,5-Dichloro-4-oxohex-2-enedioate (R06835, EC 3.1.1.45). Catalysed by carboxymethylenebutenolidase: E5675_08735, E5675_20185, E5675_20950.
- L-Glutamate <=> L-Glutamine. L-Glutamine + H2O <=> L-Glutamate + Ammonia (R00256, EC 3.5.1.2, 6.3.5.5). Catalysed by glutaminase: E5675_20245; carbamoyl-phosphate synthase large subunit: carB; carbamoyl-phosphate synthase small subunit: carA; phosphoribosylformylglycinamidine synthase subunit PurQ / glutaminase: purQ.
- L-Glutamate <=> D-Glutamate (R00260, EC 5.1.1.3). Catalysed by glutamate racemase: E5675_11080.
- 2-Oxoglutarate <=> L-Glutamate. 2 L-Glutamate + NADP+ <=> L-Glutamine + 2-Oxoglutarate + NADPH + H+ (R00114, EC 1.4.1.13). Catalysed by glutamate synthase (NADPH) large chain: gltB; glutamate synthase (NADPH) small chain: E5675_05330.
- L-Glutamate <=> (S)-1-Pyrroline-5-carboxylate. (S)-1-Pyrroline-5-carboxylate + NAD+ + 2 H2O <=> L-Glutamate + NADH + H+ (R00707, EC 1.2.1.88). Catalysed by RHH-type transcriptional regulator, proline utilization regulon repressor / proline dehydrogenase / delta 1-pyrroline-5-carboxylate dehydrogenase: putA.
- 2-Oxoglutarate <=> L-Glutamate. L-Glutamate + NAD+ + H2O <=> 2-Oxoglutarate + Ammonia + NADH + H+ (R00243, EC 1.4.1.2). Catalysed by glutamate dehydrogenase: E5675_02665.
- Glycine + 2-Oxoglutarate <=> Glyoxylate + L-Glutamate. Glycine + H2O + Oxygen <=> Glyoxylate + Ammonia + Hydrogen peroxide (R00366, EC 1.4.3.3). Catalysed by D-amino-acid oxidase: E5675_10035.
- (4R)-4-Hydroxy-2-oxoglutarate <=> L-erythro-4-Hydroxyglutamate. L-erythro-4-Hydroxyglutamate + 2-Oxoglutarate <=> (4R)-4-Hydroxy-2-oxoglutarate + L-Glutamate (R05052, EC 2.6.1.1). Catalysed by aspartate aminotransferase: E5675_03120, E5675_18035.
- L-erythro-4-Hydroxyglutamate <=> L-1-Pyrroline-3-hydroxy-5-carboxylate. L-1-Pyrroline-3-hydroxy-5-carboxylate + NAD+ + 2 H2O <=> L-erythro-4-Hydroxyglutamate + NADH + H+ (R04444, EC 1.2.1.88). Catalysed by RHH-type transcriptional regulator, proline utilization regulon repressor / proline dehydrogenase / delta 1-pyrroline-5-carboxylate dehydrogenase: putA.
- L-erythro-4-Hydroxyglutamate <=> L-1-Pyrroline-3-hydroxy-5-carboxylate. L-1-Pyrroline-3-hydroxy-5-carboxylate + NADP+ + 2 H2O <=> L-erythro-4-Hydroxyglutamate + NADPH + H+ (R04445, EC 1.2.1.88). Catalysed by RHH-type transcriptional regulator, proline utilization regulon repressor / proline dehydrogenase / delta 1-pyrroline-5-carboxylate dehydrogenase: putA.
- L-erythro-4-Hydroxyglutamate <=> L-4-Hydroxyglutamate semialdehyde. L-erythro-4-Hydroxyglutamate + NADH + H+ <=> L-4-Hydroxyglutamate semialdehyde + NAD+ + H2O (R05051, EC 1.2.1.88). Catalysed by RHH-type transcriptional regulator, proline utilization regulon repressor / proline dehydrogenase / delta 1-pyrroline-5-carboxylate dehydrogenase: putA.
- Hydroxypyruvate <=> 2-Hydroxy-3-oxopropanoate (R01394, EC 5.3.1.22). Catalysed by hydroxypyruvate isomerase: E5675_02910.
- Glycine <=> L-Threonine. L-Threonine <=> Glycine + Acetaldehyde (R00751, EC 4.1.2.48). Catalysed by threonine aldolase: E5675_14570.
- alpha-Aminopropiononitrile <=> Alanine. alpha-Aminopropiononitrile + 2 H2O <=> Alanine + Ammonia (R03542, EC 3.5.5.1). Catalysed by nitrilase: E5675_13120.
- gamma-Amino-gamma-cyanobutanoate <=> Glutamate. gamma-Amino-gamma-cyanobutanoate + 2 H2O <=> Glutamate + Ammonia (R01887, EC 3.5.5.1). Catalysed by nitrilase: E5675_13120.
- L-Aspartate <=> D-Aspartate (R00491, EC 5.1.1.13). Catalysed by aspartate racemase: E5675_12410.
- Pyruvate <=> (S)-Lactate. (S)-Lactate + 2 Ferricytochrome c <=> Pyruvate + 2 Ferrocytochrome c + 2 H+ (R00196, EC 1.1.2.3). Catalysed by L-lactate dehydrogenase (cytochrome): E5675_04040.
- Acetate <=> Acetyl adenylate. ATP + Acetate <=> Diphosphate + Acetyl adenylate (R00316, EC 6.2.1.1). Catalysed by acetyl-CoA synthetase: acs.
- Acetyl adenylate <=> Acetyl-CoA. Acetyl adenylate + CoA <=> AMP + Acetyl-CoA (R00236, EC 6.2.1.1). Catalysed by acetyl-CoA synthetase: acs.
- Acetaldehyde <=> Acetate. Acetaldehyde + NAD+ + H2O <=> Acetate + NADH + H+ (R00710, EC 1.2.1.3). Catalysed by aldehyde dehydrogenase (NAD+): E5675_02940.
- alpha-D-Ribose 1,2-cyclic phosphate 5-phosphate <=> D-Ribose 1,5-bisphosphate. alpha-D-Ribose 1,2-cyclic phosphate 5-phosphate + H2O <=> D-Ribose 1,5-bisphosphate (R10205, EC 3.1.4.55). Catalysed by phosphoribosyl 1,2-cyclic phosphate phosphodiesterase: E5675_10675.
- Pyruvate <=> (R)-Lactate. (R)-Lactate + 2 Ferricytochrome c <=> Pyruvate + 2 Ferrocytochrome c + 2 H+ (R00197, EC 1.1.2.4). Catalysed by D-lactate dehydrogenase (cytochrome): E5675_16035.
- Pyruvate <=> L-Cysteine. L-Cysteine + H2O <=> Hydrogen sulfide + Pyruvate + Ammonia (R00782, EC 4.4.1.13). Catalysed by cysteine-S-conjugate beta-lyase: metC.
- L-Cystine <=> Thiocysteine. L-Cystine + H2O <=> Pyruvate + Ammonia + Thiocysteine (R02408, EC 4.4.1.13). Catalysed by cysteine-S-conjugate beta-lyase: metC.
- L-Cysteate <=> 3-Sulfopyruvate. L-Cysteate + 2-Oxoglutarate <=> 3-Sulfopyruvate + L-Glutamate (R02433, EC 2.6.1.1). Catalysed by aspartate aminotransferase: E5675_03120, E5675_18035.
- D-Alanine <=> D-Alanyl-D-alanine. ATP + 2 D-Alanine <=> ADP + Orthophosphate + D-Alanyl-D-alanine (R01150, EC 6.3.2.4). Catalysed by D-alanine-D-alanine ligase: E5675_06590, E5675_07810.
- Pyruvate <=> Mercaptopyruvate. Mercaptopyruvate + Thioredoxin <=> Hydrogen sulfide + Pyruvate + Thioredoxin disulfide (R03105, EC 2.8.1.2). Catalysed by thiosulfate/3-mercaptopyruvate sulfurtransferase: sseA (E5675_18875).
- 3-Sulfinylpyruvate <=> 3-Sulfino-L-alanine. 3-Sulfino-L-alanine + 2-Oxoglutarate <=> 3-Sulfinylpyruvate + L-Glutamate (R02619, EC 2.6.1.1). Catalysed by aspartate aminotransferase: E5675_03120, E5675_18035.
- L-Cysteine + [Enzyme]-cysteine <=> [Enzyme]-S-sulfanylcysteine. [Enzyme]-cysteine + L-Cysteine <=> [Enzyme]-S-sulfanylcysteine + L-Alanine (R07460, EC 2.8.1.7). Catalysed by cysteine desulfurase: E5675_13025.
- Mercaptopyruvate <=> L-Cysteine. L-Cysteine + 2-Oxoglutarate <=> Mercaptopyruvate + Glutamate (R00896, EC 2.6.1.1). Catalysed by aspartate aminotransferase: E5675_03120, E5675_18035.
- Phosphoenolpyruvate <=> Pyruvate. Nucleoside triphosphate + Pyruvate <=> NDP + Phosphoenolpyruvate (R02320, EC 2.7.1.40). Catalysed by pyruvate kinase: pyk.
- Oxaloacetate <=> L-Aspartate. L-Aspartate + H2O + Oxygen <=> Oxaloacetate + Ammonia + Hydrogen peroxide (R00357, EC 1.4.3.16). Catalysed by L-aspartate oxidase: nadB.
- Glyoxylate <=> Glycolate. Glycolate + NAD+ <=> Glyoxylate + NADH + H+ (R00717, EC 1.1.1.26). Catalysed by glyoxylate reductase: E5675_09250.
- 2-Oxoglutarate <=> Succinyl-CoA. 2-Oxoglutarate + CoA + NAD+ <=> Succinyl-CoA + CO2 + NADH + H+ (R08549, EC 1.2.1.105). Catalysed by 2-oxoglutarate dehydrogenase E1 component: E5675_17340; dihydrolipoyl dehydrogenase: lpdA; 2-oxoglutarate dehydrogenase E2 component (dihydrolipoamide succinyltransferase): odhB.
- D-Glutamate <=> D-Glutamine. D-Glutamine + H2O <=> D-Glutamate + Ammonia (R01579, EC 3.5.1.2). Catalysed by glutaminase: E5675_20245; phosphoribosylformylglycinamidine synthase subunit PurQ / glutaminase: purQ.
- 2-Methylpropanoyl-CoA <=> 2-Methylprop-2-enoyl-CoA. 2-Methylpropanoyl-CoA + Acceptor <=> 2-Methylprop-2-enoyl-CoA + Reduced acceptor (R02661, EC 1.3.8.7). Catalysed by acyl-CoA dehydrogenase: E5675_00830, E5675_04470, E5675_08455, E5675_10835, E5675_10865, E5675_13420, E5675_19920.
- 2-Methylprop-2-enoyl-CoA <=> (S)-3-Hydroxyisobutyryl-CoA. 2-Methylprop-2-enoyl-CoA + H2O <=> (S)-3-Hydroxyisobutyryl-CoA (R04224, EC 4.2.1.17). Catalysed by enoyl-CoA hydratase: E5675_00780.
- (S)-3-Hydroxyisobutyrate <=> (S)-Methylmalonate semialdehyde. (S)-3-Hydroxyisobutyrate + NAD+ <=> (S)-Methylmalonate semialdehyde + NADH + H+ (R05066, EC 1.1.1.31). Catalysed by 3-hydroxyisobutyrate dehydrogenase: mmsB (E5675_00790).
- (S)-Methylmalonate semialdehyde <=> Propanoyl-CoA. (S)-Methylmalonate semialdehyde + CoA + NAD+ <=> Propanoyl-CoA + CO2 + NADH + H+ (R00935, EC 1.2.1.27). Catalysed by malonate-semialdehyde dehydrogenase (acetylating) / methylmalonate-semialdehyde dehydrogenase: E5675_00750.
- (S)-Methylmalonate semialdehyde <=> Methylmalonate. (S)-Methylmalonate semialdehyde + NAD+ + H2O <=> Methylmalonate + NADH + H+ (R03869, EC 1.2.1.3). Catalysed by aldehyde dehydrogenase (NAD+): E5675_02940.
- (S)-Methylmalonate semialdehyde <=> L-3-Aminoisobutanoate. L-Alanine + (S)-Methylmalonate semialdehyde <=> Pyruvate + L-3-Aminoisobutanoate (R04187, EC 2.6.1.18). Catalysed by beta-alanine--pyruvate transaminase: E5675_11550.
- 2-Methylpropanoyl-CoA <=> [Dihydrolipoyllysine-residue (2-methylpropanoyl)transferase] S-(2-methylpropanoyl)dihydrolipoyllysine. 2-Methylpropanoyl-CoA + Enzyme N6-(dihydrolipoyl)lysine <=> CoA + [Dihydrolipoyllysine-residue (2-methylpropanoyl)transferase] S-(2-methylpropanoyl)dihydrolipoyllysine (R02662, EC 2.3.1.168). Catalysed by 2-oxoisovalerate dehydrogenase E2 component (dihydrolipoyl transacylase): E5675_12105.
- (9Z,12Z,15Z)-Octadecatrienoic acid <=> Phosphatidylcholine. Phosphatidylcholine + H2O <=> 1-Acyl-sn-glycero-3-phosphocholine + (9Z,12Z,15Z)-Octadecatrienoic acid (R07859, EC 3.1.1.4). Catalysed by TAG lipase / steryl ester hydrolase / phospholipase A2 / LPA acyltransferase: E5675_03750.
- Phenylpyruvate <=> 2-Hydroxyphenylacetate. Phenylpyruvate + Oxygen <=> 2-Hydroxyphenylacetate + CO2 (R01372, EC 1.13.11.27). Catalysed by 4-hydroxyphenylpyruvate dioxygenase: hppD.
- 2-Phenylacetamide <=> Phenylacetic acid. 2-Phenylacetamide + H2O <=> Phenylacetic acid + Ammonia (R02540, EC 3.5.1.4). Catalysed by amidase: E5675_00295.
- 2,5-Dihydroxybenzoate <=> Maleylpyruvate. 2,5-Dihydroxybenzoate + Oxygen <=> Maleylpyruvate (R02656, EC 1.13.11.4). Catalysed by gentisate 1,2-dioxygenase: E5675_13115.
- L-Phenylalanine <=> 2-Phenylacetamide. L-Phenylalanine + Oxygen <=> 2-Phenylacetamide + CO2 (R00698, EC 1.11.1.21). Catalysed by catalase-peroxidase: katG (E5675_05285).
- L-Phenylalanine <=> L-Tyrosine. Tetrahydrobiopterin + L-Phenylalanine + Oxygen <=> Dihydrobiopterin + L-Tyrosine + H2O (R01795, EC 1.14.16.1). Catalysed by phenylalanine-4-hydroxylase: E5675_13140, E5675_18490.
- Mandelonitrile <=> Prunasin. Prunasin + H2O <=> Mandelonitrile + D-Glucose (R02558, EC 3.2.1.21). Catalysed by beta-glucosidase: bglX (E5675_06900), E5675_08115; beta-glucosidase: E5675_06925.
- Prunasin <=> Amygdalin. Prunasin + D-Glucose <=> Amygdalin + H2O (R02985, EC 3.2.1.21). Catalysed by beta-glucosidase: bglX, E5675_08115; beta-glucosidase: E5675_06925.
- Quercetin <=> Isoquercitrin. Isoquercitrin + H2O <=> Quercetin + beta-D-Glucose (R13065, EC 3.2.1.21). Catalysed by beta-glucosidase: bglX, E5675_08115; beta-glucosidase: E5675_06925.
- 4-Coumaryl alcohol <=> p-Hydroxyphenyl lignin (R04007, EC 1.11.1.21). Catalysed by catalase-peroxidase: katG.
- Coniferyl alcohol <=> Guaiacyl lignin (R02596, EC 1.11.1.21). Catalysed by catalase-peroxidase: katG.
- Sinapyl alcohol <=> Syringyl lignin (R03919, EC 1.11.1.21). Catalysed by catalase-peroxidase: katG.
- Itaconate <=> Itaconyl-CoA. ATP + Itaconate + CoA <=> ADP + Orthophosphate + Itaconyl-CoA (R02404, EC 6.2.1.5). Catalysed by succinyl-CoA synthetase alpha subunit: sucD; succinyl-CoA synthetase beta subunit: sucC.
- GTP <=> GMP. GTP + H2O <=> GMP + Diphosphate (R00426, EC 3.6.1.9). Catalysed by nucleoside triphosphate diphosphatase: mazG.
- GTP <=> Guanosine 3'-diphosphate 5'-triphosphate. ATP + GTP <=> AMP + Guanosine 3'-diphosphate 5'-triphosphate (R00429, EC 2.7.6.5). Catalysed by GTP diphosphokinase / guanosine-3',5'-bis(diphosphate) 3'-diphosphatase: E5675_01310.
- Guanosine 3'-diphosphate 5'-triphosphate <=> Guanosine 3',5'-bis(diphosphate). Guanosine 3'-diphosphate 5'-triphosphate + H2O <=> Guanosine 3',5'-bis(diphosphate) + Orthophosphate (R03409, EC 3.6.1.11, 3.6.1.40). Catalysed by exopolyphosphatase / guanosine-5'-triphosphate,3'-diphosphate pyrophosphatase: E5675_02180, E5675_07040.
- Guanosine 3',5'-bis(diphosphate) <=> GDP. Guanosine 3',5'-bis(diphosphate) + H2O <=> GDP + Diphosphate (R00336, EC 3.1.7.2). Catalysed by GTP diphosphokinase / guanosine-3',5'-bis(diphosphate) 3'-diphosphatase: E5675_01310.
- GDP <=> GTP. GTP + Pyruvate <=> GDP + Phosphoenolpyruvate (R00430, EC 2.7.1.40). Catalysed by pyruvate kinase: pyk.
- GTP <=> 3',5'-Cyclic GMP. GTP <=> 3',5'-Cyclic GMP + Diphosphate (R00434, EC 4.6.1.1). Catalysed by adenylate cyclase: E5675_14765.
- Xanthosine 5'-phosphate <=> Xanthosine. Xanthosine 5'-phosphate + H2O <=> Xanthosine + Orthophosphate (R02719, EC 3.1.3.5). Catalysed by 5'/3'-nucleotidase: surE.
- dGTP <=> dGMP. dGTP + H2O <=> dGMP + Diphosphate (R01855, EC 3.6.1.-). Catalysed by XTP/dITP diphosphohydrolase: rdgB (E5675_13510).
- dGTP <=> Deoxyguanosine. dGTP + H2O <=> Deoxyguanosine + Triphosphate (R01856, EC 3.1.5.1). Catalysed by dGTPase: E5675_06615.
- Deoxyguanosine <=> dGMP. dGMP + H2O <=> Deoxyguanosine + Orthophosphate (R01968, EC 3.1.3.5). Catalysed by 5'/3'-nucleotidase: surE.
- Dihydrofolate <=> Folate. Dihydrofolate + NAD+ <=> Folate + NADH + H+ (R02235, EC 1.5.1.3). Catalysed by dihydrofolate reductase: E5675_19595.
- Folate <=> Tetrahydrofolate. Tetrahydrofolate + 2 NAD+ <=> Folate + 2 NADH + 2 H+ (R00937, EC 1.5.1.3). Catalysed by dihydrofolate reductase: E5675_19595.
- Tetrahydrofolate <=> 10-Formyltetrahydrofolate. 10-Formyltetrahydrofolate + H2O <=> Formate + Tetrahydrofolate (R00944, EC 3.5.1.10). Catalysed by formyltetrahydrofolate deformylase: purU (E5675_04195).
- Folinic acid <=> 5,10-Methenyltetrahydrofolate. ATP + Folinic acid + H+ <=> ADP + Orthophosphate + 5,10-Methenyltetrahydrofolate (R02301, EC 6.3.3.2). Catalysed by 5-formyltetrahydrofolate cyclo-ligase: E5675_12065.
- Tetrahydrofolate <=> 10-Formyltetrahydrofolate. L-Methionyl-tRNA + 10-Formyltetrahydrofolate <=> Tetrahydrofolate + N-Formylmethionyl-tRNA (R03940, EC 2.1.2.9). Catalysed by methionyl-tRNA formyltransferase: E5675_13540.
- Tetrahydrofolate <=> 5,10-Methenyltetrahydrofolate. 5'-Phosphoribosylglycinamide + 5,10-Methenyltetrahydrofolate + H2O <=> 5'-Phosphoribosyl-N-formylglycinamide + Tetrahydrofolate (R04326, EC 2.1.2.2). Catalysed by phosphoribosylglycinamide formyltransferase 1: E5675_07015.
- Folate <=> Tetrahydrofolate. Tetrahydrofolate + 2 NADP+ <=> Folate + 2 NADPH + 2 H+ (R00940, EC 1.5.1.3). Catalysed by dihydrofolate reductase: E5675_19595.
- Dihydrofolate <=> Folate. Dihydrofolate + NADP+ <=> Folate + NADPH + H+ (R02236, EC 1.5.1.3). Catalysed by dihydrofolate reductase: E5675_19595.
- Thiosulfate <=> Sulfite. Thiosulfate + Cyanide ion <=> Sulfite + Thiocyanate (R01931, EC 2.8.1.1). Catalysed by thiosulfate/3-mercaptopyruvate sulfurtransferase: sseA.
- AMP <=> Adenine. AMP + H2O <=> Adenine + D-Ribose 5-phosphate (R00182, EC 3.2.2.4). Catalysed by AMP nucleosidase: E5675_02830.
- Adenosine <=> Adenine. Adenosine + Orthophosphate <=> Adenine + alpha-D-Ribose 1-phosphate (R01561, EC 2.4.2.1). Catalysed by purine-nucleoside/S-methyl-5'-thioadenosine phosphorylase / adenosine deaminase: pgeF.
- AMP <=> Adenine. AMP + Diphosphate <=> Adenine + 5-Phospho-alpha-D-ribose 1-diphosphate (R00190, EC 2.4.2.7). Catalysed by adenine phosphoribosyltransferase: E5675_12180.
- ATP <=> AMP. ATP + H2O <=> AMP + Diphosphate (R00087, EC 3.6.1.9). Catalysed by nucleoside triphosphate diphosphatase: mazG.
- ATP <=> 3',5'-Cyclic AMP. ATP <=> 3',5'-Cyclic AMP + Diphosphate (R00089, EC 4.6.1.1). Catalysed by adenylate cyclase: E5675_14765.
- 3',5'-Cyclic AMP <=> AMP. 3',5'-Cyclic AMP + H2O <=> AMP (R00191, EC 3.1.4.53). Catalysed by 3',5'-cyclic-AMP phosphodiesterase: E5675_14795.
- dATP <=> dADP. dATP + Pyruvate <=> dADP + Phosphoenolpyruvate (R01138, EC 2.7.1.40). Catalysed by pyruvate kinase: pyk.
- dADP <=> dAMP. ATP + dAMP <=> ADP + dADP (R01547, EC 2.7.4.3). Catalysed by adenylate kinase: E5675_20680.
- dAMP <=> Deoxyadenosine. dAMP + H2O <=> Deoxyadenosine + Orthophosphate (R02088, EC 3.1.3.5). Catalysed by 5'/3'-nucleotidase: surE.
- Methanethiol <=> Dimethyl sulfide. S-Adenosyl-L-methionine + Methanethiol <=> S-Adenosyl-L-homocysteine + Dimethyl sulfide (R11546, EC 2.1.1.334). Catalysed by methanethiol S-methyltransferase: E5675_13960.
- L-Methionine <=> Methanethiol. L-Methionine + H2O <=> Methanethiol + Ammonia + 2-Oxobutanoate (R00654, EC 4.4.1.11). Catalysed by methionine-gamma-lyase: E5675_14630.
- L-Methionine <=> L-Methionine S-oxide. L-Methionine + Thioredoxin disulfide + H2O <=> L-Methionine S-oxide + Thioredoxin (R02025, EC 1.8.4.14). Catalysed by L-methionine (R)-S-oxide reductase: E5675_13765.
- Cob(I)yrinate a,c diamide <=> Adenosyl cobyrinate a,c diamide. Cob(I)yrinate a,c diamide + ATP <=> Adenosyl cobyrinate a,c diamide + Triphosphate (R05220, EC 2.5.1.17). Catalysed by cob(I)alamin adenosyltransferase: E5675_00890; cob(I)alamin adenosyltransferase: cobO.
- 1-(5'-Phosphoribosyl)-5-amino-4-imidazolecarboxamide <=> 5-Amino-4-imidazolecarboxyamide. 1-(5'-Phosphoribosyl)-5-amino-4-imidazolecarboxamide + Diphosphate <=> 5-Amino-4-imidazolecarboxyamide + 5-Phospho-alpha-D-ribose 1-diphosphate (R04378, EC 2.4.2.7). Catalysed by adenine phosphoribosyltransferase: E5675_12180.
- Hypoxanthine <=> Adenine. Adenine + H2O <=> Hypoxanthine + Ammonia (R01244, EC 3.5.4.2). Catalysed by adenine deaminase: E5675_03595.
- Dimethylallyl diphosphate <=> tRNA containing 6-isopentenyladenosine. Dimethylallyl diphosphate + tRNA adenine <=> Diphosphate + tRNA containing 6-isopentenyladenosine (R01122, EC 2.5.1.75). Catalysed by tRNA dimethylallyltransferase: miaA (E5675_07470).
- 3-Methyl-2-oxobutanoic acid <=> L-Valine. L-Valine + H2O + NAD+ <=> 3-Methyl-2-oxobutanoic acid + Ammonia + NADH + H+ (R01434, EC 1.4.1.9). Catalysed by leucine dehydrogenase: E5675_06140, E5675_13265.
- 3-Methyl-2-oxobutanoic acid <=> [Dihydrolipoyllysine-residue (2-methylpropanoyl)transferase] S-(2-methylpropanoyl)dihydrolipoyllysine. 3-Methyl-2-oxobutanoic acid + Enzyme N6-(lipoyl)lysine <=> [Dihydrolipoyllysine-residue (2-methylpropanoyl)transferase] S-(2-methylpropanoyl)dihydrolipoyllysine + CO2 (R01701, EC 1.2.4.4). Catalysed by 2-oxoisovalerate dehydrogenase E1 component subunit alpha: E5675_12115; 2-oxoisovalerate dehydrogenase E1 component subunit beta: E5675_12110; 2-oxoisovalerate dehydrogenase E1 component: E5675_20310.
